# Biosynthesis of secondary metabolites - Chondrinema litorale (part 1 of 3)
KEGG pathway clit01110
Organism: Chondrinema litorale (Prokaryotes > Bacteria > Bacteroidota > Chondrinema)
Projected from a reference pathway through KEGG orthologs, so not all of it need apply to this organism.
Class: Pathway map

Heme biosynthesis, plants and bacteria, glutamate => heme (module M00121, complete in this genome):
1) L-Glutamate <=> L-Glutamyl-tRNA(Glu). tRNA(Glu) + L-Glutamate + ATP <=> L-Glutamyl-tRNA(Glu) + Diphosphate + AMP (R05578, EC 6.1.1.17). Catalysed by glutamyl-tRNA synthetase: gltX (OQ292_09350).
2) L-Glutamyl-tRNA(Glu) <=> (S)-4-Amino-5-oxopentanoate. L-Glutamyl-tRNA(Glu) + NADPH + H+ <=> (S)-4-Amino-5-oxopentanoate + tRNA(Glu) + NADP+ (R04109, EC 1.2.1.70). Catalysed by glutamyl-tRNA reductase: hemA (OQ292_10840), hemA (OQ292_18945), hemA (OQ292_20650).
3) (S)-4-Amino-5-oxopentanoate <=> 5-Aminolevulinate. 5-Aminolevulinate <=> (S)-4-Amino-5-oxopentanoate (R02272, EC 5.4.3.8). Catalysed by glutamate-1-semialdehyde 2,1-aminomutase: hemL (OQ292_18670).
4) 5-Aminolevulinate <=> Porphobilinogen. 2 5-Aminolevulinate <=> Porphobilinogen + 2 H2O (R00036, EC 4.2.1.24). Catalysed by porphobilinogen synthase: hemB (OQ292_00045).
5) Porphobilinogen <=> Hydroxymethylbilane. 4 Porphobilinogen + H2O <=> Hydroxymethylbilane + 4 Ammonia (R00084, EC 2.5.1.61). Catalysed by hydroxymethylbilane synthase: hemC (OQ292_12260).
6) Hydroxymethylbilane <=> Uroporphyrinogen III. Hydroxymethylbilane <=> Uroporphyrinogen III + H2O (R03165, EC 4.2.1.75). Catalysed by uroporphyrinogen-III synthase: OQ292_13025.
7) Uroporphyrinogen III <=> Coproporphyrinogen III. Uroporphyrinogen III <=> Coproporphyrinogen III + 4 CO2 (R03197, EC 4.1.1.37). Catalysed by uroporphyrinogen decarboxylase: hemE (OQ292_04420).
8) Coproporphyrinogen III <=> Protoporphyrinogen IX. Coproporphyrinogen III + Oxygen <=> Protoporphyrinogen IX + 2 CO2 + 2 H2O (R03220, EC 1.3.3.3). Catalysed by coproporphyrinogen III oxidase: hemF (OQ292_18810). Alternatively: Coproporphyrinogen III + 2 S-Adenosyl-L-methionine <=> Protoporphyrinogen IX + 2 CO2 + 2 L-Methionine + 2 5'-Deoxyadenosine (R06895, EC 1.3.98.3). Catalysed by oxygen-independent coproporphyrinogen III oxidase: hemN (OQ292_17555).
9) Protoporphyrinogen IX <=> Protoporphyrin. Protoporphyrinogen IX + 3 Oxygen <=> Protoporphyrin + 3 Hydrogen peroxide (R03222, EC 1.3.3.4). Catalysed by protoporphyrinogen/coproporphyrinogen III oxidase: hemG (OQ292_14785).
10) Protoporphyrin <=> Heme. Protoporphyrin + Fe2+ <=> Heme + 2 H+ (R00310, EC 4.98.1.1). Catalysed by protoporphyrin/coproporphyrin ferrochelatase: hemH (OQ292_18940).

Valine/isoleucine biosynthesis, pyruvate => valine / 2-oxobutanoate => isoleucine (module M00019, complete in this genome):
1) Pyruvate <=> (S)-2-Acetolactate. (S)-2-Acetolactate + CO2 <=> 2 Pyruvate (R00226, EC 2.2.1.6). Catalysed by acetolactate synthase I/II/III large subunit: ilvB (OQ292_03300); acetolactate synthase I/III small subunit: ilvN (OQ292_03295).
2) (S)-2-Acetolactate <=> 3-Hydroxy-3-methyl-2-oxobutanoic acid (R05071, EC 1.1.1.86). Catalysed by ketol-acid reductoisomerase: ilvC (OQ292_03290).
3) 3-Hydroxy-3-methyl-2-oxobutanoic acid <=> (R)-2,3-Dihydroxy-3-methylbutanoate. (R)-2,3-Dihydroxy-3-methylbutanoate + NADP+ <=> 3-Hydroxy-3-methyl-2-oxobutanoic acid + NADPH + H+ (R04440, EC 1.1.1.86). Catalysed by ketol-acid reductoisomerase: ilvC.
  Alternative to steps 2-3: (S)-2-Acetolactate => (R)-2,3-Dihydroxy-3-methylbutanoate. (R)-2,3-Dihydroxy-3-methylbutanoate + NADP+ <=> (S)-2-Acetolactate + NADPH + H+ (R04439, EC 1.1.1.86). Catalysed by ketol-acid reductoisomerase: ilvC.
4) (R)-2,3-Dihydroxy-3-methylbutanoate <=> 3-Methyl-2-oxobutanoic acid. (R)-2,3-Dihydroxy-3-methylbutanoate <=> 3-Methyl-2-oxobutanoic acid + H2O (R04441, EC 4.2.1.9). Catalysed by dihydroxy-acid dehydratase: ilvD (OQ292_03305), ilvD (OQ292_38160).
5) 3-Methyl-2-oxobutanoic acid <=> L-Valine. L-Valine + 2-Oxoglutarate <=> 3-Methyl-2-oxobutanoic acid + L-Glutamate (R01214, EC 2.6.1.42). Catalysed by branched-chain amino acid aminotransferase: OQ292_01470, OQ292_03310, OQ292_05835, OQ292_13775, OQ292_35955.
6) New starting compound: 2-Oxobutanoate <=> (S)-2-Aceto-2-hydroxybutanoate. Pyruvate + 2-Oxobutanoate <=> (S)-2-Aceto-2-hydroxybutanoate + CO2 (R08648, EC 2.2.1.6). Catalysed by acetolactate synthase I/II/III large subunit: ilvB; acetolactate synthase I/III small subunit: ilvN.
7) (S)-2-Aceto-2-hydroxybutanoate <=> (R)-3-Hydroxy-3-methyl-2-oxopentanoate (R05069, EC 1.1.1.86). Catalysed by ketol-acid reductoisomerase: ilvC.
8) (R)-3-Hydroxy-3-methyl-2-oxopentanoate <=> (R)-2,3-Dihydroxy-3-methylpentanoate. (R)-2,3-Dihydroxy-3-methylpentanoate + NADP+ <=> (R)-3-Hydroxy-3-methyl-2-oxopentanoate + NADPH + H+ (R05068, EC 1.1.1.86). Catalysed by ketol-acid reductoisomerase: ilvC.
9) (R)-2,3-Dihydroxy-3-methylpentanoate <=> (S)-3-Methyl-2-oxopentanoic acid. (R)-2,3-Dihydroxy-3-methylpentanoate <=> (S)-3-Methyl-2-oxopentanoic acid + H2O (R05070, EC 4.2.1.9). Catalysed by dihydroxy-acid dehydratase: ilvD.
10) (S)-3-Methyl-2-oxopentanoic acid <=> L-Isoleucine. L-Isoleucine + 2-Oxoglutarate <=> (S)-3-Methyl-2-oxopentanoic acid + L-Glutamate (R02199, EC 2.6.1.42). Catalysed by branched-chain amino acid aminotransferase: OQ292_01470, OQ292_03310, OQ292_05835, OQ292_13775, OQ292_35955.

Histidine biosynthesis, PRPP => histidine (module M00026, complete in this genome):
1) 5-Phospho-alpha-D-ribose 1-diphosphate <=> 1-(5-Phospho-D-ribosyl)-ATP. 1-(5-Phospho-D-ribosyl)-ATP + Diphosphate <=> ATP + 5-Phospho-alpha-D-ribose 1-diphosphate (R01071, EC 2.4.2.17). Catalysed by ATP phosphoribosyltransferase: hisG (OQ292_13455).
2) 1-(5-Phospho-D-ribosyl)-ATP <=> Phosphoribosyl-AMP. 1-(5-Phospho-D-ribosyl)-ATP + H2O <=> Phosphoribosyl-AMP + Diphosphate (R04035, EC 3.6.1.31). Catalysed by phosphoribosyl-AMP cyclohydrolase / phosphoribosyl-ATP pyrophosphohydrolase: hisE (OQ292_12885).
3) Phosphoribosyl-AMP <=> 5-(5-Phospho-D-ribosylaminoformimino)-1-(5-phosphoribosyl)-imidazole-4-carboxamide. Phosphoribosyl-AMP + H2O <=> 5-(5-Phospho-D-ribosylaminoformimino)-1-(5-phosphoribosyl)-imidazole-4-carboxamide (R04037, EC 3.5.4.19). Catalysed by phosphoribosyl-AMP cyclohydrolase: hisI (OQ292_02605); phosphoribosyl-AMP cyclohydrolase / phosphoribosyl-ATP pyrophosphohydrolase: hisE.
4) 5-(5-Phospho-D-ribosylaminoformimino)-1-(5-phosphoribosyl)-imidazole-4-carboxamide <=> N-(5'-Phospho-D-1'-ribulosylformimino)-5-amino-1-(5''-phospho-D-ribosyl)-4-imidazolecarboxamide (R04640, EC 5.3.1.16). Catalysed by phosphoribosylformimino-5-aminoimidazole carboxamide ribotide isomerase: hisA (OQ292_16310), OQ292_19075.
5) N-(5'-Phospho-D-1'-ribulosylformimino)-5-amino-1-(5''-phospho-D-ribosyl)-4-imidazolecarboxamide <=> D-erythro-1-(Imidazol-4-yl)glycerol 3-phosphate. N-(5'-Phospho-D-1'-ribulosylformimino)-5-amino-1-(5''-phospho-D-ribosyl)-4-imidazolecarboxamide + L-Glutamine <=> D-erythro-1-(Imidazol-4-yl)glycerol 3-phosphate + 1-(5'-Phosphoribosyl)-5-amino-4-imidazolecarboxamide + L-Glutamate (R04558, EC 4.3.2.10). Catalysed by imidazole glycerol-phosphate synthase subunit HisF: hisF (OQ292_12880); imidazole glycerol-phosphate synthase subunit HisH: hisH (OQ292_11340).
6) D-erythro-1-(Imidazol-4-yl)glycerol 3-phosphate <=> 3-(Imidazol-4-yl)-2-oxopropyl phosphate. D-erythro-1-(Imidazol-4-yl)glycerol 3-phosphate <=> 3-(Imidazol-4-yl)-2-oxopropyl phosphate + H2O (R03457, EC 4.2.1.19). Catalysed by imidazoleglycerol-phosphate dehydratase / histidinol-phosphatase: hisB (OQ292_06720).
7) 3-(Imidazol-4-yl)-2-oxopropyl phosphate <=> L-Histidinol phosphate. L-Histidinol phosphate + 2-Oxoglutarate <=> 3-(Imidazol-4-yl)-2-oxopropyl phosphate + L-Glutamate (R03243, EC 2.6.1.9). Catalysed by histidinol-phosphate aminotransferase: OQ292_03355, hisC (OQ292_08155), OQ292_12565, OQ292_13105, hisC (OQ292_13445).
8) L-Histidinol phosphate <=> L-Histidinol. L-Histidinol phosphate + H2O <=> L-Histidinol + Orthophosphate (R03013, EC 3.1.3.15). Catalysed by imidazoleglycerol-phosphate dehydratase / histidinol-phosphatase: hisB; histidinol-phosphatase (PHP family): OQ292_17035.
9) L-Histidinol <=> L-Histidinal. L-Histidinol + NAD+ <=> L-Histidinal + NADH + H+ (R03012, EC 1.1.1.23). Catalysed by histidinol dehydrogenase: hisD (OQ292_13450).
10) L-Histidinal <=> L-Histidine. L-Histidinal + H2O + NAD+ <=> L-Histidine + NADH + H+ (R01163, EC 1.1.1.23). Catalysed by histidinol dehydrogenase: hisD.

Tryptophan biosynthesis, chorismate => tryptophan (module M00023, complete in this genome):
1) Chorismate <=> Anthranilate. Chorismate + Ammonia <=> Anthranilate + Pyruvate + H2O (R00985, EC 4.1.3.27). Catalysed by anthranilate synthase component I: OQ292_12715; anthranilate synthase component II: OQ292_10515, OQ292_12710. Alternatively: Chorismate + L-Glutamine <=> Anthranilate + Pyruvate + L-Glutamate (R00986, EC 4.1.3.27). Catalysed by anthranilate synthase component I: OQ292_12715; anthranilate synthase component II: OQ292_10515, OQ292_12710.
2) Anthranilate <=> N-(5-Phospho-D-ribosyl)anthranilate. N-(5-Phospho-D-ribosyl)anthranilate + Diphosphate <=> Anthranilate + 5-Phospho-alpha-D-ribose 1-diphosphate (R01073, EC 2.4.2.18). Catalysed by anthranilate phosphoribosyltransferase: trpD (OQ292_12705).
3) N-(5-Phospho-D-ribosyl)anthranilate <=> 1-(2-Carboxyphenylamino)-1-deoxy-D-ribulose 5-phosphate (R03509, EC 5.3.1.24). Catalysed by phosphoribosylanthranilate isomerase: OQ292_18485.
4) 1-(2-Carboxyphenylamino)-1-deoxy-D-ribulose 5-phosphate <=> Indoleglycerol phosphate. 1-(2-Carboxyphenylamino)-1-deoxy-D-ribulose 5-phosphate <=> Indoleglycerol phosphate + CO2 + H2O (R03508, EC 4.1.1.48). Catalysed by indole-3-glycerol phosphate synthase: trpC (OQ292_12695).
5) Indoleglycerol phosphate <=> L-Tryptophan. L-Serine + Indoleglycerol phosphate <=> L-Tryptophan + D-Glyceraldehyde 3-phosphate + H2O (R02722, EC 4.2.1.20). Catalysed by tryptophan synthase alpha chain: trpA (OQ292_15935); tryptophan synthase beta chain: trpB (OQ292_18480).

Glyoxylate cycle (module M00012, complete in this genome):
1) Acetyl-CoA + Oxaloacetate <=> Citrate. Citrate + CoA <=> Acetyl-CoA + H2O + Oxaloacetate (R00351, EC 2.3.3.1). Catalysed by citrate synthase: OQ292_17670.
2) Citrate <=> cis-Aconitate. Citrate <=> cis-Aconitate + H2O (R01325, EC 4.2.1.3). Catalysed by aconitate hydratase: OQ292_07345.
3) cis-Aconitate <=> Isocitrate. Isocitrate <=> cis-Aconitate + H2O (R01900, EC 4.2.1.3). Catalysed by aconitate hydratase: OQ292_07345.
4) Isocitrate <=> Glyoxylate. Isocitrate <=> Succinate + Glyoxylate (R00479, EC 4.1.3.1). Catalysed by isocitrate/methylisocitrate lyase: aceA (OQ292_27895).
5) Acetyl-CoA + Glyoxylate <=> (S)-Malate. (S)-Malate + CoA <=> Acetyl-CoA + H2O + Glyoxylate (R00472, EC 2.3.3.9). Catalysed by malate synthase: aceB (OQ292_27890).
6) (S)-Malate <=> Oxaloacetate. (S)-Malate + NAD+ <=> Oxaloacetate + NADH + H+ (R00342, EC 1.1.1.37). Catalysed by malate dehydrogenase: mdh (OQ292_01950).

Threonine biosynthesis, aspartate => homoserine => threonine (module M00018, complete in this genome):
1) L-Aspartate <=> 4-Phospho-L-aspartate. ATP + L-Aspartate <=> ADP + 4-Phospho-L-aspartate (R00480, EC 2.7.2.4). Catalysed by aspartate kinase: OQ292_18615; bifunctional aspartokinase / homoserine dehydrogenase 1: thrA (OQ292_01740).
2) 4-Phospho-L-aspartate <=> L-Aspartate 4-semialdehyde. L-Aspartate 4-semialdehyde + Orthophosphate + NADP+ <=> 4-Phospho-L-aspartate + NADPH + H+ (R02291, EC 1.2.1.11). Catalysed by aspartate-semialdehyde dehydrogenase: OQ292_11170.
3) L-Aspartate 4-semialdehyde <=> L-Homoserine. L-Homoserine + NAD+ <=> L-Aspartate 4-semialdehyde + NADH + H+ (R01773, EC 1.1.1.3). Catalysed by homoserine dehydrogenase: OQ292_12050; bifunctional aspartokinase / homoserine dehydrogenase 1: thrA. Alternatively: L-Homoserine + NADP+ <=> L-Aspartate 4-semialdehyde + NADPH + H+ (R01775, EC 1.1.1.3). Catalysed by homoserine dehydrogenase: OQ292_12050; bifunctional aspartokinase / homoserine dehydrogenase 1: thrA.
4) L-Homoserine <=> O-Phospho-L-homoserine. ATP + L-Homoserine <=> ADP + O-Phospho-L-homoserine (R01771, EC 2.7.1.39). Catalysed by homoserine kinase: OQ292_04585.
5) O-Phospho-L-homoserine <=> L-Threonine. O-Phospho-L-homoserine + H2O <=> L-Threonine + Orthophosphate (R01466, EC 4.2.3.1). Catalysed by threonine synthase: thrC (OQ292_07055), OQ292_32840.

Pantothenate biosynthesis, valine/L-aspartate => pantothenate (module M00119, complete in this genome):
1) L-Valine <=> 3-Methyl-2-oxobutanoic acid. Reaction R01214 (OQ292_01470, OQ292_03310, OQ292_05835, OQ292_13775, OQ292_35955), as in step 5 of module M00019.
2) 3-Methyl-2-oxobutanoic acid <=> 2-Dehydropantoate. 5,10-Methylenetetrahydrofolate + 3-Methyl-2-oxobutanoic acid + H2O <=> Tetrahydrofolate + 2-Dehydropantoate (R01226, EC 2.1.2.11). Catalysed by 3-methyl-2-oxobutanoate hydroxymethyltransferase: panB (OQ292_13635).
3) 2-Dehydropantoate <=> (R)-Pantoate. (R)-Pantoate + NADP+ <=> 2-Dehydropantoate + NADPH + H+ (R02472, EC 1.1.1.169). Catalysed by 2-dehydropantoate 2-reductase: OQ292_05430, OQ292_30650.
4) New starting compound: L-Aspartate <=> beta-Alanine. L-Aspartate <=> beta-Alanine + CO2 (R00489, EC 4.1.1.11). Catalysed by aspartate 1-decarboxylase: OQ292_16780.
5) (R)-Pantoate + beta-Alanine <=> Pantothenate. ATP + (R)-Pantoate + beta-Alanine <=> AMP + Diphosphate + Pantothenate (R02473, EC 6.3.2.1). Catalysed by pantoate--beta-alanine ligase: panC (OQ292_16775).

Leucine biosynthesis, 2-oxoisovalerate => 2-oxoisocaproate (module M00432, complete in this genome):
1) 3-Methyl-2-oxobutanoic acid + Acetyl-CoA <=> alpha-Isopropylmalate. alpha-Isopropylmalate + CoA <=> Acetyl-CoA + 3-Methyl-2-oxobutanoic acid + H2O (R01213, EC 2.3.3.13). Catalysed by 2-isopropylmalate synthase: OQ292_08480.
2) alpha-Isopropylmalate <=> (2R,3S)-3-Isopropylmalate. alpha-Isopropylmalate <=> 2-Isopropylmaleate + H2O (R03968, EC 4.2.1.33). Catalysed by 3-isopropylmalate/(R)-2-methylmalate dehydratase large subunit: leuC (OQ292_09610); 3-isopropylmalate/(R)-2-methylmalate dehydratase small subunit: leuD (OQ292_09615). Then: (2R,3S)-3-Isopropylmalate <=> 2-Isopropylmaleate + H2O (R04001, EC 4.2.1.33). Catalysed by 3-isopropylmalate/(R)-2-methylmalate dehydratase large subunit: leuC; 3-isopropylmalate/(R)-2-methylmalate dehydratase small subunit: leuD.
3) (2R,3S)-3-Isopropylmalate => 4-Methyl-2-oxopentanoate. (2R,3S)-3-Isopropylmalate + NAD+ <=> (2S)-2-Isopropyl-3-oxosuccinate + NADH + H+ (R04426, EC 1.1.1.85). Catalysed by 3-isopropylmalate dehydrogenase: leuB (OQ292_09620). Then: 4-Methyl-2-oxopentanoate + CO2 <=> (2S)-2-Isopropyl-3-oxosuccinate (R01652). Non-enzymatic.

dTDP-L-Rha biosynthesis, Glc-1P => dTDP-L-Rha (module M00793, complete in this genome):
1) D-Glucose 1-phosphate <=> dTDP-glucose. dTTP + D-Glucose 1-phosphate <=> Diphosphate + dTDP-glucose (R02328, EC 2.7.7.24). Catalysed by glucose-1-phosphate thymidylyltransferase: OQ292_00725, OQ292_10785, rfbA (OQ292_19380).
2) dTDP-glucose <=> dTDP-4-oxo-6-deoxy-D-glucose. dTDP-glucose <=> dTDP-4-oxo-6-deoxy-D-glucose + H2O (R06513, EC 4.2.1.46). Catalysed by dTDP-glucose 4,6-dehydratase: OQ292_05975, rfbB (OQ292_40280).
3) dTDP-4-oxo-6-deoxy-D-glucose <=> dTDP-4-dehydro-beta-L-rhamnose (R06514, EC 5.1.3.13). Catalysed by dTDP-4-dehydrorhamnose 3,5-epimerase: rfbC (OQ292_12215), rfbC (OQ292_40270).
4) dTDP-4-dehydro-beta-L-rhamnose <=> dTDP-L-rhamnose. dTDP-L-rhamnose + NADP+ <=> dTDP-4-dehydro-beta-L-rhamnose + NADPH + H+ (R02777, EC 1.1.1.133). Catalysed by dTDP-4-dehydrorhamnose reductase: rfbD (OQ292_40275).

Zeaxanthin biosynthesis, lycopene => beta-carotene => zeaxanthin (module M01045, complete in this genome):
1) Lycopene <=> gamma-Carotene (R05341, EC 5.5.1.19). Catalysed by lycopene beta-cyclase: OQ292_18195.
2) gamma-Carotene <=> beta-Carotene (R03824, EC 5.5.1.19). Catalysed by lycopene beta-cyclase: OQ292_18195.
3) beta-Carotene <=> beta-Cryptoxanthin. beta-Carotene + 2 Reduced ferredoxin + H+ + Oxygen <=> beta-Cryptoxanthin + 2 Oxidized ferredoxin + H2O (R07558, EC 1.14.15.24). Catalysed by beta-carotene 3-hydroxylase: OQ292_15075.
4) beta-Cryptoxanthin <=> Zeaxanthin. beta-Cryptoxanthin + 2 Reduced ferredoxin + H+ + Oxygen <=> Zeaxanthin + 2 Oxidized ferredoxin + H2O (R07559, EC 1.14.15.24). Catalysed by beta-carotene 3-hydroxylase: OQ292_15075.

Cysteine biosynthesis, serine => cysteine (module M00021, complete in this genome):
1) L-Serine <=> O-Acetyl-L-serine. L-Serine + Acetyl-CoA <=> O-Acetyl-L-serine + CoA (R00586, EC 2.3.1.30). Catalysed by serine O-acetyltransferase: OQ292_32795.
2) O-Acetyl-L-serine + Hydrogen sulfide <=> L-Cysteine. O-Acetyl-L-serine + Hydrogen sulfide <=> L-Cysteine + Acetate (R00897, EC 2.5.1.47). Catalysed by cysteine synthase: OQ292_24585.

Riboflavin biosynthesis, plants and bacteria, GTP => riboflavin/FMN/FAD (module M00125, partly present):
1) GTP <=> 2,5-Diamino-6-(5-phospho-D-ribosylamino)pyrimidin-4(3H)-one. GTP + 4 H2O <=> Formate + 2,5-Diamino-6-(5-phospho-D-ribosylamino)pyrimidin-4(3H)-one + 2 Orthophosphate (R00425, EC 3.5.4.25). Catalysed by GTP cyclohydrolase II: ribA (OQ292_17490); 3,4-dihydroxy 2-butanone 4-phosphate synthase / GTP cyclohydrolase II: ribB (OQ292_00710).
2) 2,5-Diamino-6-(5-phospho-D-ribosylamino)pyrimidin-4(3H)-one <=> 5-Amino-6-(5'-phosphoribosylamino)uracil. 2,5-Diamino-6-(5-phospho-D-ribosylamino)pyrimidin-4(3H)-one + H2O <=> 5-Amino-6-(5'-phosphoribosylamino)uracil + Ammonia (R03459, EC 3.5.4.26). Catalysed by diaminohydroxyphosphoribosylaminopyrimidine deaminase / 5-amino-6-(5-phosphoribosylamino)uracil reductase: ribD (OQ292_02510).
3) 5-Amino-6-(5'-phosphoribosylamino)uracil <=> 5-Amino-6-(5'-phospho-D-ribitylamino)uracil. 5-Amino-6-(5'-phospho-D-ribitylamino)uracil + NADP+ <=> 5-Amino-6-(5'-phosphoribosylamino)uracil + NADPH + H+ (R03458, EC 1.1.1.193). Catalysed by diaminohydroxyphosphoribosylaminopyrimidine deaminase / 5-amino-6-(5-phosphoribosylamino)uracil reductase: ribD.
4) 5-Amino-6-(5'-phospho-D-ribitylamino)uracil <=> 5-Amino-6-(1-D-ribitylamino)uracil. Reaction R07280. No gene is listed for this step.
5) New starting compound: D-Ribulose 5-phosphate <=> L-3,4-Dihydroxybutan-2-one 4-phosphate. D-Ribulose 5-phosphate <=> L-3,4-Dihydroxybutan-2-one 4-phosphate + Formate (R07281, EC 4.1.99.12). Catalysed by 3,4-dihydroxy 2-butanone 4-phosphate synthase / GTP cyclohydrolase II: ribB.
6) 5-Amino-6-(1-D-ribitylamino)uracil + L-3,4-Dihydroxybutan-2-one 4-phosphate <=> 6,7-Dimethyl-8-(D-ribityl)lumazine. 5-Amino-6-(1-D-ribitylamino)uracil + L-3,4-Dihydroxybutan-2-one 4-phosphate <=> 6,7-Dimethyl-8-(D-ribityl)lumazine + 2 H2O + Orthophosphate (R04457, EC 2.5.1.78). Catalysed by 6,7-dimethyl-8-ribityllumazine synthase: ribH (OQ292_02440).
7) 6,7-Dimethyl-8-(D-ribityl)lumazine <=> Riboflavin. 2 6,7-Dimethyl-8-(D-ribityl)lumazine <=> Riboflavin + 5-Amino-6-(1-D-ribitylamino)uracil (R00066, EC 2.5.1.9). Catalysed by riboflavin synthase: OQ292_01165.
8) Riboflavin <=> FMN. ATP + Riboflavin <=> ADP + FMN (R00549, EC 2.7.1.26). Catalysed by riboflavin kinase / FMN adenylyltransferase: OQ292_02350.
9) FMN <=> FAD. ATP + FMN <=> Diphosphate + FAD (R00161, EC 2.7.7.2). Catalysed by riboflavin kinase / FMN adenylyltransferase: OQ292_02350.

C5 isoprenoid biosynthesis, non-mevalonate pathway (module M00096, partly present):
1) D-Glyceraldehyde 3-phosphate + Pyruvate <=> 1-Deoxy-D-xylulose 5-phosphate. Pyruvate + D-Glyceraldehyde 3-phosphate <=> 1-Deoxy-D-xylulose 5-phosphate + CO2 (R05636, EC 2.2.1.7). Catalysed by 1-deoxy-D-xylulose-5-phosphate synthase: dxs (OQ292_08665).
2) 1-Deoxy-D-xylulose 5-phosphate <=> 2-C-Methyl-D-erythritol 4-phosphate. 2-C-Methyl-D-erythritol 4-phosphate + NADP+ <=> 1-Deoxy-D-xylulose 5-phosphate + NADPH + H+ (R05688, EC 1.1.1.267). Catalysed by 1-deoxy-D-xylulose-5-phosphate reductoisomerase: OQ292_07490.
3) 2-C-Methyl-D-erythritol 4-phosphate <=> 4-(Cytidine 5'-diphospho)-2-C-methyl-D-erythritol. 2-C-Methyl-D-erythritol 4-phosphate + CTP <=> 4-(Cytidine 5'-diphospho)-2-C-methyl-D-erythritol + Diphosphate (R05633, EC 2.7.7.60). Catalysed by 2-C-methyl-D-erythritol 4-phosphate cytidylyltransferase: OQ292_16475.
4) 4-(Cytidine 5'-diphospho)-2-C-methyl-D-erythritol <=> 2-Phospho-4-(cytidine 5'-diphospho)-2-C-methyl-D-erythritol. 4-(Cytidine 5'-diphospho)-2-C-methyl-D-erythritol + ATP <=> 2-Phospho-4-(cytidine 5'-diphospho)-2-C-methyl-D-erythritol + ADP (R05634, EC 2.7.1.148). Catalysed by 4-diphosphocytidyl-2-C-methyl-D-erythritol kinase: ispE (OQ292_17155).
5) 2-Phospho-4-(cytidine 5'-diphospho)-2-C-methyl-D-erythritol <=> 2-C-Methyl-D-erythritol 2,4-cyclodiphosphate. 2-Phospho-4-(cytidine 5'-diphospho)-2-C-methyl-D-erythritol <=> 2-C-Methyl-D-erythritol 2,4-cyclodiphosphate + CMP (R05637, EC 4.6.1.12). Catalysed by 2-C-methyl-D-erythritol 2,4-cyclodiphosphate synthase: ispF (OQ292_00485).
6) 2-C-Methyl-D-erythritol 2,4-cyclodiphosphate <=> 1-Hydroxy-2-methyl-2-butenyl 4-diphosphate. 2-C-Methyl-D-erythritol 2,4-cyclodiphosphate + 2 Reduced ferredoxin <=> 1-Hydroxy-2-methyl-2-butenyl 4-diphosphate + H2O + 2 Oxidized ferredoxin (R08689, EC 1.17.7.1). Catalysed by (E)-4-hydroxy-3-methylbut-2-enyl-diphosphate synthase: ispG (OQ292_15985). Alternatively: 1-Hydroxy-2-methyl-2-butenyl 4-diphosphate + H2O + Oxidized flavodoxin <=> 2-C-Methyl-D-erythritol 2,4-cyclodiphosphate + Reduced flavodoxin (R10859, EC 1.17.7.3). Catalysed by (E)-4-hydroxy-3-methylbut-2-enyl-diphosphate synthase: ispG.
7) 1-Hydroxy-2-methyl-2-butenyl 4-diphosphate <=> Isopentenyl diphosphate. 1-Hydroxy-2-methyl-2-butenyl 4-diphosphate + 2 Reduced ferredoxin + 2 H+ <=> Isopentenyl diphosphate + 2 Oxidized ferredoxin + H2O (R05884, EC 1.17.7.4). Catalysed by 4-hydroxy-3-methylbut-2-en-1-yl diphosphate reductase: OQ292_08765, OQ292_19290.
8) Isopentenyl diphosphate <=> Dimethylallyl diphosphate. Reaction R01123. No gene is listed for this step.

Lysine biosynthesis, DAP aminotransferase pathway, aspartate => lysine (module M00527, partly present):
1) L-Aspartate <=> 4-Phospho-L-aspartate. Reaction R00480 (OQ292_18615, thrA), as in step 1 of module M00018.
2) 4-Phospho-L-aspartate <=> L-Aspartate 4-semialdehyde. Reaction R02291 (OQ292_11170), as in step 2 of module M00018.
3) L-Aspartate 4-semialdehyde <=> (2S,4S)-4-Hydroxy-2,3,4,5-tetrahydrodipicolinate. L-Aspartate 4-semialdehyde + Pyruvate <=> (2S,4S)-4-Hydroxy-2,3,4,5-tetrahydrodipicolinate + H2O (R10147, EC 4.3.3.7). Catalysed by 4-hydroxy-tetrahydrodipicolinate synthase: dapA (OQ292_05005).
4) (2S,4S)-4-Hydroxy-2,3,4,5-tetrahydrodipicolinate <=> 2,3,4,5-Tetrahydrodipicolinate. 2,3,4,5-Tetrahydrodipicolinate + NAD+ + H2O <=> (2S,4S)-4-Hydroxy-2,3,4,5-tetrahydrodipicolinate + NADH + H+ (R04198, EC 1.17.1.8). Catalysed by 4-hydroxy-tetrahydrodipicolinate reductase: dapB (OQ292_15720). Alternatively: 2,3,4,5-Tetrahydrodipicolinate + NADP+ + H2O <=> (2S,4S)-4-Hydroxy-2,3,4,5-tetrahydrodipicolinate + NADPH + H+ (R04199, EC 1.17.1.8). Catalysed by 4-hydroxy-tetrahydrodipicolinate reductase: dapB.
5) 2,3,4,5-Tetrahydrodipicolinate <=> LL-2,6-Diaminoheptanedioate. Reaction R07613. No gene is listed for this step.
6) LL-2,6-Diaminoheptanedioate <=> meso-2,6-Diaminoheptanedioate (R02735, EC 5.1.1.7). Catalysed by diaminopimelate epimerase: dapF (OQ292_06730).
7) meso-2,6-Diaminoheptanedioate <=> L-Lysine. meso-2,6-Diaminoheptanedioate <=> L-Lysine + CO2 (R00451, EC 4.1.1.20). Catalysed by diaminopimelate decarboxylase: lysA (OQ292_17655), OQ292_31280.

Menaquinone biosynthesis, chorismate (+ polyprenyl-PP) => menaquinol (module M00116, partly present):
1) Chorismate <=> Isochorismate (R01717, EC 5.4.4.2). Catalysed by isochorismate synthase: OQ292_04580.
2) Isochorismate <=> 2-Succinyl-5-enolpyruvyl-6-hydroxy-3-cyclohexene-1-carboxylate. Isochorismate + 2-Oxoglutarate <=> 2-Succinyl-5-enolpyruvyl-6-hydroxy-3-cyclohexene-1-carboxylate + CO2 (R08165, EC 2.2.1.9). Catalysed by 2-succinyl-5-enolpyruvyl-6-hydroxy-3-cyclohexene-1-carboxylate synthase: menD (OQ292_16510).
3) 2-Succinyl-5-enolpyruvyl-6-hydroxy-3-cyclohexene-1-carboxylate <=> (1R,6R)-6-Hydroxy-2-succinylcyclohexa-2,4-diene-1-carboxylate. Reaction R08166. No gene is listed for this step.
4) (1R,6R)-6-Hydroxy-2-succinylcyclohexa-2,4-diene-1-carboxylate <=> 2-Succinylbenzoate. Reaction R04031. No gene is listed for this step.
5) 2-Succinylbenzoate <=> 2-Succinylbenzoyl-CoA. ATP + 2-Succinylbenzoate + CoA <=> AMP + Diphosphate + 2-Succinylbenzoyl-CoA (R04030, EC 6.2.1.26). Catalysed by o-succinylbenzoate---CoA ligase: OQ292_04545.
6) 2-Succinylbenzoyl-CoA <=> 1,4-Dihydroxy-2-naphthoyl-CoA. 2-Succinylbenzoyl-CoA <=> 1,4-Dihydroxy-2-naphthoyl-CoA + H2O (R07263, EC 4.1.3.36). Catalysed by naphthoate synthase: menB (OQ292_16515).
7) 1,4-Dihydroxy-2-naphthoyl-CoA <=> 1,4-Dihydroxy-2-naphthoate. 1,4-Dihydroxy-2-naphthoyl-CoA + H2O <=> 1,4-Dihydroxy-2-naphthoate + CoA (R07262, EC 3.1.2.28). Catalysed by 1,4-dihydroxy-2-naphthoyl-CoA hydrolase: OQ292_06920.
8) 1,4-Dihydroxy-2-naphthoate + all-trans-Polyprenyl diphosphate <=> Demethylmenaquinol. all-trans-Polyprenyl diphosphate + 1,4-Dihydroxy-2-naphthoate <=> Demethylmenaquinol + Diphosphate + CO2 (R10757, EC 2.5.1.74). Catalysed by 1,4-dihydroxy-2-naphthoate polyprenyltransferase: OQ292_19100.
9) Demethylmenaquinol <=> Menaquinol. Demethylmenaquinol + S-Adenosyl-L-methionine <=> Menaquinol + S-Adenosyl-L-homocysteine (R09736, EC 2.1.1.163). Catalysed by demethylmenaquinone methyltransferase / 2-methoxy-6-polyprenyl-1,4-benzoquinol methylase: ubiE (OQ292_11825).

Siroheme biosynthesis, glutamyl-tRNA => siroheme (module M00846, partly present):
1) L-Glutamyl-tRNA(Glu) <=> (S)-4-Amino-5-oxopentanoate. Reaction R04109 (hemA), as in step 2 of module M00121.
2) (S)-4-Amino-5-oxopentanoate <=> 5-Aminolevulinate. Reaction R02272 (hemL), as in step 3 of module M00121.
3) 5-Aminolevulinate <=> Porphobilinogen. Reaction R00036 (hemB), as in step 4 of module M00121.
4) Porphobilinogen <=> Hydroxymethylbilane. Reaction R00084 (hemC), as in step 5 of module M00121.
5) Hydroxymethylbilane <=> Uroporphyrinogen III. Reaction R03165 (OQ292_13025), as in step 6 of module M00121.
6) Uroporphyrinogen III <=> Precorrin 2. 2 S-Adenosyl-L-methionine + Uroporphyrinogen III <=> 2 S-Adenosyl-L-homocysteine + Precorrin 2 (R03194, EC 2.1.1.107). Catalysed by uroporphyrin-III C-methyltransferase: cobA (OQ292_14705), cobA (OQ292_36660).
7) Precorrin 2 <=> Sirohydrochlorin. Precorrin 2 + NAD+ <=> Sirohydrochlorin + NADH + H+ (R03947, EC 1.3.1.76). Catalysed by precorrin-2 dehydrogenase: OQ292_36655.
8) Sirohydrochlorin <=> Siroheme. Reaction R02864. No gene is listed for this step.

Shikimate pathway, phosphoenolpyruvate + erythrose-4P => chorismate (module M00022, partly present):
1) Phosphoenolpyruvate + D-Erythrose 4-phosphate <=> 2-Dehydro-3-deoxy-D-arabino-heptonate 7-phosphate. Phosphoenolpyruvate + D-Erythrose 4-phosphate + H2O <=> 2-Dehydro-3-deoxy-D-arabino-heptonate 7-phosphate + Orthophosphate (R01826, EC 2.5.1.54). Catalysed by 3-deoxy-7-phosphoheptulonate synthase: OQ292_17090.
2) 2-Dehydro-3-deoxy-D-arabino-heptonate 7-phosphate <=> 3-Dehydroquinate. 2-Dehydro-3-deoxy-D-arabino-heptonate 7-phosphate <=> 3-Dehydroquinate + Orthophosphate (R03083, EC 4.2.3.4). Catalysed by 3-dehydroquinate synthase: aroB (OQ292_00745), OQ292_20260.
3) 3-Dehydroquinate <=> 3-Dehydroshikimate. 3-Dehydroquinate <=> 3-Dehydroshikimate + H2O (R03084, EC 4.2.1.10). Catalysed by 3-dehydroquinate dehydratase II: aroQ (OQ292_19740).
4) 3-Dehydroshikimate <=> Shikimate. Reaction R02413. No gene is listed for this step.
